One subsystem of SRR9220022.asm1 (Gibbons-Lab/2021_microbiome_course_data), a genome-scale metabolic model of an organism or community that the file does not name: 8 reactions and 9 genes.
The model file names no subsystems; reactions are grouped by the subsystem or pathway that their identifiers have in BiGG, VMH, KEGG or MetaCyc, so a group may be only a fragment of its pathway.

1. 1,3-propanediol dehydrogenase, EC 1.1.1.202
   3-Hydroxypropanal + H+ + NADH <-> 1,3-Propanediol + NAD+  (cytosol)
   Genes: k141_399_19

2. Glycerol-3-phosphate dehydrogenase (FAD), EC 1.1.5.3, 1.1.99.5
   FAD + Glycerol 3-phosphate <-> Dihydroxyacetone phosphate + FADH2  (cytosol)
   Genes: k141_597_181

3. Isobutyryl-CoA mutase, EC 5.4.99.13
   Butanoyl-CoA <-> Isobutyryl-CoA  (cytosol)
   Genes: k141_1282_58

4. Inositol 2-dehydrogenase, EC 1.1.1.18
   Myo-Inositol + NAD+ -> 2-Inosose + H+ + NADH  (cytosol)
   Genes: k141_882_101

5. 3-oxoacid CoA-transferase (Succinyl-CoA: acetoacetate), EC 2.8.3.5
   Acetoacetate + Succinyl-CoA <-> Acetoacetyl-CoA + Succinate  (cytosol)
   Genes: k141_987_9

6. Fumarate reductase / succinate dehydrogenase (irreversible) (periplasmic, membrane potential dissipating)
   2 H+ [periplasm] + Menaquinone 8 [cytosol] + Succinate [cytosol] -> Fumarate [cytosol] + 2 H+ [cytosol] + Menaquinol 8 [cytosol]
   Genes: k141_987_57 and k141_987_58 and k141_987_59

7. Pyruvate,phosphate dikinase., EC 2.7.9.1
   ATP + Phosphate + Pyruvate -> AMP + H+ + Phosphoenolpyruvate + Diphosphate  (cytosol)
   Genes: k141_826_18

8. Vinylacetyl-CoA Delta-isomerase, EC 5.3.3.3
   Vinylacetyl-CoA <-> Crotonoyl-CoA  (cytosol)

Genes: k141_399_19, k141_987_57, k141_987_58, k141_987_59, k141_597_181, k141_1282_58, k141_882_101, k141_987_9, k141_826_18

Subsystem: Central Metabolism